One subsystem of AGORA2 Salmonella enterica subsp enterica serovar Enteritidis str 642044 8 1, a genome-scale metabolic model of Salmonella enterica subsp enterica serovar Enteritidis str 642044 8 1, version 2.01: 13 reactions and 24 genes.

- L-cysteinylglycine + H2O → L-cysteine + Glycine in the cytosol. Alanyl Aminopeptidase (Cys-Gly) (EC 3.4.11.1, 3.4.11.2, 3.4.11.23, 3.4.13.-, 3.4.13.18), encoded by (SEEE4441_RS28520 or WP_001018214.1) or SEEE4441_RS31460 or SEEE4441_RS36635 or SEEE4441_RS44185 or SEEE4441_RS28145 or (SEEE4441_RS25335 or WP_000133534.1) or (SEEE4441_RS31265 or SEEE4441_RS28145).
- ATP + L-cysteine + L-glutamate → ADP + gamma-L-Glutamyl-L-cysteine + H+ + phosphate in the cytosol. Gamma-Glutamylcysteine Synthetase (EC 6.3.2.2), encoded by WP_001196907.1 or WP_000611821.1 or SEEE4441_RS33320.
- ATP + gamma-L-Glutamyl-L-cysteine + Glycine → ADP + Reduced glutathione + H+ + phosphate in the cytosol. Glutathione Synthetase (EC 6.3.2.3), encoded by WP_000593248.1 or SEEE4441_RS41480.
- 15(S)-HPETE(1-) + 2 Reduced glutathione ⇌ Oxidized glutathione + H2O + (15S)-15-Hydroxy-5,8,11-cis-13-trans-eicosatetraenoate in the cytosol. Glutathione: 15-HPETE oxidoreductase, encoded by WP_001181567.1 or SEEE4441_RS27410.
- 2 Reduced glutathione + NADP+ ⇌ Oxidized glutathione + H+ + NADPH in the cytosol. glutathione disulfide reductase (EC 1.8.1.7), encoded by SEEE4441_RS29810.
- 2 Reduced glutathione + Hydrogen peroxide → Oxidized glutathione + 2 H2O in the cytosol. Glutathione Peroxidase (EC 1.11.1.9), encoded by (SEEE4441_RS27410 or WP_001181567.1) or (WP_001181567.1 or SEEE4441_RS27410).
- (gamma-Glutamylcysteine)n-glycine + Reduced glutathione ⇌ [Glu(-Cys)]n+1-Gly + Glycine in the cytosol. Glutathione:poly(4-glutamyl-cysteinyl)glycine 4-glutamylcysteinyltransferase, encoded by WP_000805107.1.
- gamma-L-Glutamyl-L-cysteine → 5-oxoprolinate + L-cysteine in the cytosol. (5-L-Glutamyl)-L-Amino-Acid 5-Glutamyltransferase (Cyclizing) (EC 2.3.2.4), encoded by WP_001219167.1.
- 5-oxoprolinate + ATP + 2 H2O → ADP + L-glutamate + H+ + phosphate in the cytosol. 5-Oxoproline Amidohydrolase (ATP-Hydrolysing) (Ir) (EC 3.5.2.9), encoded by WP_001717267.1 or SEEE4441_RS41555.
- L-3-Cyanoalanine + L-glutamate + H+ ⇌ gamma-Glutamyl-beta-cyanoalanine + H2O in the cytosol. (5-Glutamyl)-peptide:amino-acid 5-glutamyltransferase (EC 2.3.2.2), encoded by SEEE4441_RS30035.
- L-3-Cyanoalanine + L-glutamate + 2 H+ → gamma-Glutamyl-3-aminopropiononitrile + CO2 + H2O in the cytosol. (5-Glutamyl)-peptide:amino-acid 5-glutamyltransferase (EC 2.3.2.2), encoded by SEEE4441_RS30035.
- L-cysteinylglycine + L-glutamate → Reduced glutathione + H2O in the cytosol. Gamma-glutamyltransferase (EC 2.3.2.2), encoded by SEEE4441_RS30035.
- N1,N8-Bis(glutathionyl)spermidine + Hydroperoxide ⇌ H2O + ROH + Trypanothione disulfide in the cytosol. trypanothione:hydroperoxide oxidoreductase, encoded by WP_000152297.1 or WP_001068686.1.

Genes: SEEE4441_RS30035, SEEE4441_RS28520, WP_001018214.1, SEEE4441_RS31460, SEEE4441_RS36635, SEEE4441_RS44185, SEEE4441_RS28145, SEEE4441_RS25335, WP_000133534.1, SEEE4441_RS31265, WP_001196907.1, WP_000611821.1, SEEE4441_RS33320, WP_001181567.1, SEEE4441_RS27410, SEEE4441_RS29810, WP_000593248.1, SEEE4441_RS41480, WP_001717267.1, SEEE4441_RS41555, WP_000805107.1, WP_000152297.1, WP_001068686.1, WP_001219167.1

Subsystem: Glutathione metabolism